One subsystem of bin_148 (David-Lee86/min-com-choc), a genome-scale metabolic model of an organism or community that the file does not name: 4 reactions and 2 genes.

1. RXN-11410
   dGTP + 2 hydroxyl radical → 8-oxo-dGTP + H2O  (cytosol)

2. 8-oxo-dGTP diphosphohydrolase
   8-oxo-dGTP + H2O → H+ + 8-oxo-dGMP + diphosphate  (cytosol)
   Genes: (bin_148_contig6_432817_433377_+) or (bin_148_contig6_432392_432925_+)

3. RXN-11409
   GTP + 2 hydroxyl radical → 8-oxo-GTP + H2O  (cytosol)

4. RXN-11397
   8-oxo-GTP + H2O → H+ + 8-oxo-GMP + diphosphate  (cytosol)

Subsystem: 8-oxo-(d)GTP detoxification I